Pentose phosphate pathway in an organism or community that the file does not name
Subsystem of SRR9222082.asm1 (Gibbons-Lab/2021_microbiome_course_data), a genome-scale metabolic model of an organism or community that the file does not name. It holds 11 reactions and 9 genes.
The model file names no subsystems; reactions are grouped by the subsystem or pathway that their identifiers have in BiGG, VMH, KEGG or MetaCyc, so a group may be only a fragment of its pathway.

reaction | equation | compartment | EC | gene rule | PMID
6-phosphogluconate dehydratase | 6-Phospho-D-gluconate → 2-Dehydro-3-deoxy-D-gluconate 6-phosphate + H2O | cytosol | 4.2.1.12 | k141_45_208 | -
2-dehydro-3-deoxy-phosphogluconate aldolase | 2-Dehydro-3-deoxy-D-gluconate 6-phosphate → Glyceraldehyde 3-phosphate + Pyruvate | cytosol | 4.1.2.14, 4.1.2.55 | - | -
Transaldolase | Glyceraldehyde 3-phosphate + Sedoheptulose 7-phosphate ⇌ D-Erythrose 4-phosphate + D-Fructose 6-phosphate | cytosol | 2.2.1.2 | k141_8_25 | -
Sedoheptulose 1,7-bisphosphate D-glyceraldehyde-3-phosphate-lyase | Sedoheptulose 1,7-bisphosphate ⇌ Dihydroxyacetone phosphate + D-Erythrose 4-phosphate | cytosol | 4.1.2.13 | k141_33_8 | -
Transketolase | D-Erythrose 4-phosphate + D-Xylulose 5-phosphate ⇌ D-Fructose 6-phosphate + Glyceraldehyde 3-phosphate | cytosol | 2.2.1.1 | k141_45_335 | -
Transketolase | Alpha-D-Ribose 5-phosphate + D-Xylulose 5-phosphate ⇌ Glyceraldehyde 3-phosphate + Sedoheptulose 7-phosphate | cytosol | 2.2.1.1 | k141_45_335 | -
Phosphofructokinase (s7p) | ATP + Sedoheptulose 7-phosphate → ADP + H+ + Sedoheptulose 1,7-bisphosphate | cytosol | 2.7.1.11 | k141_29_139 | -
Sedoheptulose-bisphosphatase | H2O + Sedoheptulose 1,7-bisphosphate → Phosphate + Sedoheptulose 7-phosphate | cytosol | 3.1.3.11, 3.1.3.37 | k141_34_332 | -
PPM2_2 | 2-deoxy-alpha-D-ribose 1-phosphate → 2-Deoxy-D-ribose 5-phosphate + 2 H+ | cytosol | - | k141_14_64 | -
Ribose-5-phosphate isomerase | Alpha-D-Ribose 5-phosphate ⇌ D-Ribulose 5-phosphate | cytosol | 5.3.1.6 | k141_12_21 | -
Ribulose 5-phosphate 3-epimerase | D-Ribulose 5-phosphate ⇌ D-Xylulose 5-phosphate | cytosol | 5.1.3.1 | k141_45_434 | -

Genes: k141_45_208, k141_33_8, k141_29_139, k141_14_64, k141_45_434, k141_12_21, k141_34_332, k141_8_25, k141_45_335